Dickeya_0 (cgj-tang/MAMBO_MCMC_run): Reactions with no subsystem (part 1 of 4)
Organism: Dickeya parazeae Ech586
464 reactions and 337 genes.

1. N-Acyl-L-aspartate amidohydrolase (rxn00390_c0), EC 3.5.1.15
   H2O + N-Acyl-L-aspartate ⇌ L-Aspartate + Carboxylic acid  (cytosol_0)
   Genes: fig|590409.4.peg.2174

2. aminopeptidase (rxn12637_c0), EC 3.4.13.18
   H2O + gly-asp-L ⇌ Glycine + L-Aspartate  (cytosol_0)
   Genes: (fig|590409.4.peg.952) or (fig|590409.4.peg.402) or (fig|590409.4.peg.1639) or (fig|590409.4.peg.134) or (fig|590409.4.peg.3072) or (fig|590409.4.peg.134)

3. Gly-Phe aminopeptidase (rxn12846_c0), EC 3.4.11.2
   H2O + Gly-Phe ⇌ Glycine + L-Phenylalanine  (cytosol_0)
   Genes: (fig|590409.4.peg.952) or (fig|590409.4.peg.402) or (fig|590409.4.peg.1639) or (fig|590409.4.peg.134) or (fig|590409.4.peg.3072) or (fig|590409.4.peg.134)

4. aminopeptidase (rxn12641_c0), EC 3.4.13.18
   H2O + L-alanylglycine ⇌ Glycine + L-Alanine  (cytosol_0)
   Genes: (fig|590409.4.peg.952) or (fig|590409.4.peg.402) or (fig|590409.4.peg.1639) or (fig|590409.4.peg.134) or (fig|590409.4.peg.3072) or (fig|590409.4.peg.134)

5. Gly-Try aminopeptidase (rxn12847_c0), EC 3.4.11.2
   H2O + Gly-Tyr ⇌ Glycine + L-Tyrosine  (cytosol_0)
   Genes: (fig|590409.4.peg.952) or (fig|590409.4.peg.402) or (fig|590409.4.peg.1639) or (fig|590409.4.peg.134) or (fig|590409.4.peg.3072) or (fig|590409.4.peg.134)

6. aminopeptidase (rxn12646_c0), EC 3.4.13.18
   H2O + Gly-Gln ⇌ Glycine + L-Glutamine  (cytosol_0)
   Genes: (fig|590409.4.peg.952) or (fig|590409.4.peg.402) or (fig|590409.4.peg.1639) or (fig|590409.4.peg.134) or (fig|590409.4.peg.3072) or (fig|590409.4.peg.134)

7. Gly-Cys aminopeptidase (rxn12844_c0), EC 3.4.11.2
   H2O + Gly-Cys ⇌ Glycine + L-Cysteine  (cytosol_0)
   Genes: (fig|590409.4.peg.952) or (fig|590409.4.peg.402) or (fig|590409.4.peg.1639) or (fig|590409.4.peg.134) or (fig|590409.4.peg.3072) or (fig|590409.4.peg.134)

8. methionyl aminopeptidase (rxn12634_c0)
   H2O + gly-glu-L ⇌ L-Glutamate + Glycine  (cytosol_0)
   Genes: (fig|590409.4.peg.952) or (fig|590409.4.peg.402) or (fig|590409.4.peg.1639) or (fig|590409.4.peg.134) or (fig|590409.4.peg.3072) or (fig|590409.4.peg.134)

9. 10-Formyltetrahydrofolate:L-glutamate ligase (ADP-forming) (rxn01210_c0), EC 6.3.2.12, 6.3.2.17
   ATP + L-Glutamate + 10-Formyltetrahydrofolate → ADP + Phosphate + H+ + 10-Formyl-THF-L-glutamate  (cytosol_0)
   Genes: (fig|590409.4.peg.2783) and (fig|590409.4.peg.2783)

10. methionyl aminopeptidase (rxn12640_c0)
   H2O + ala-L-glu-L ⇌ L-Glutamate + L-Alanine  (cytosol_0)
   Genes: (fig|590409.4.peg.952) or (fig|590409.4.peg.402) or (fig|590409.4.peg.1639) or (fig|590409.4.peg.134) or (fig|590409.4.peg.3072) or (fig|590409.4.peg.134)

11. 4-Hydroxy-L-glutamate:2-oxoglutarate aminotransferase (rxn02339_c0), EC 2.6.1.23
   2-Oxoglutarate + 4-Hydroxy-L-glutamate ⇌ L-Glutamate + 4-Hydroxy-2-oxoglutarate  (cytosol_0)
   Genes: (fig|590409.4.peg.718) or (fig|590409.4.peg.2728) or (fig|590409.4.peg.1632) or (fig|590409.4.peg.223) or (fig|590409.4.peg.4098) or (fig|590409.4.peg.440) or (fig|590409.4.peg.2703)

12. gamma glutamyltranspeptidase family protein (rxn02792_c0), EC 2.3.2.2
   L-Glutamate + H+ + L-3-Cyanoalanine → H2O + CO2 + gamma-Glutamyl-3-aminopropiononitrile  (cytosol_0)
   Genes: (fig|590409.4.peg.3291) or (fig|590409.4.peg.2699)

13. ATP:L-glutamate 1-phosphotransferase (rxn00181_c0), EC 2.7.2.13
   ATP + L-Glutamate + H+ ⇌ ADP + L-Glutamyl 1-phosphate  (cytosol_0)
   Genes: fig|590409.4.peg.3655

14. GramNegativeBiomass auto biomass (biomass0)
   35.5403 H2O + 40.1102 ATP + 0.00309647 NAD + 0.00309647 NADP + 0.00309647 CoA + 0.00309647 FAD + 0.00309647 Pyridoxal phosphate + 0.00309647 S-Adenosyl-L-methionine + 0.219088 L-Glutamate + 0.00309647 Heme + 0.00309647 Mn2+ + 0.50987 Glycine + 0.00309647 Zn2+ + 0.427934 L-Alanine + 0.135407 GTP + 0.285438 L-Lysine + 0.200831 L-Aspartate + 0.00309647 GSH + 0.00309647 Sulfate + 0.246697 L-Arginine + 0.0841036 CTP + 0.219088 L-Glutamine + 0.179456 L-Serine + 0.00309647 TPP + 0.00309647 Cu2+ + 0.127801 L-Methionine + 0.0908319 UTP + 0.00309647 Ca2+ + 0.0472019 L-Tryptophan + 0.154519 L-Phenylalanine + 0.120677 L-Tyrosine + 0.0761465 L-Cysteine + 0.00309647 Tetrahydrofolate + 0.00309647 Cl- + 0.375389 L-Leucine + 0.0148666 dATP + 0.00309647 Putrescine + 0.0792636 L-Histidine + 0.184355 L-Proline + 0.200831 L-Asparagine + 0.00309647 Co2+ + 0.352233 L-Valine + 0.211073 L-Threonine + 0.00309647 Calomide + 0.00309647 10-Formyltetrahydrofolate + 0.00309647 K+ + 0.00309647 Riboflavin + 0.0171735 dGTP + 0.00309647 Mg + 0.00309647 Spermidine + 0.241799 L-Isoleucine + 0.00309647 5-Methyltetrahydrofolate + 0.0171735 dCTP + 0.0148666 TTP + 0.00309647 Siroheme + 0.0250106 Bactoprenyl diphosphate + 0.00309647 Fe2+ + 0.00309647 fe3 + 0.00309647 ACP + 0.00309647 2-Demethylmenaquinone 8 + 0.0250106 core oligosaccharide lipid A + 0.00309647 Menaquinone 8 + 0.010648 phosphatidylethanolamine dioctadecanoyl + 0.010648 Phosphatidylglycerol dioctadecanoyl + 0.00309647 Ubiquinone-8 + 0.0250106 Peptidoglycan polymer (n subunits) + 0.010648 Diisoheptadecanoylphosphatidylethanolamine + 0.010648 Dianteisoheptadecanoylphosphatidylethanolamine + 0.010648 Diisoheptadecanoylphosphatidylglycerol + 0.010648 Dianteisoheptadecanoylphosphatidylglycerol + 0.010648 Stearoylcardiolipin (B. subtilis) + 0.010648 Isoheptadecanoylcardiolipin (B. subtilis) + 0.010648 Anteisoheptadecanoylcardiolipin (B. subtilis) + Protein biosynthesis + DNA replication + RNA transcription → 40 ADP + 39.9969 Phosphate + 0.484598 PPi + 40 H+ + 0.00309647 Dimethylbenzimidazole + 0.00309647 Cobinamide + Biomass + 0.00309647 apo-ACP + 0.0250106 Peptidoglycan polymer (n-1 subunits)  (cytosol_0)

15. Peptidoglycan subunit synthesis (rxn10199_c0)
   Undecaprenyl-diphospho-N-acetylmuramoyl--N-acetylglucosamine-L-ala-D-glu-meso-2-6-diaminopimeloyl-D-ala-D-ala + Peptidoglycan polymer (n-1 subunits) ⇌ Bactoprenyl diphosphate + Peptidoglycan polymer (n subunits)  (cytosol_0)
   Genes: (fig|590409.4.peg.3145) or (fig|590409.4.peg.3848)

16. methionyl aminopeptidase (rxn12644_c0)
   H2O + ala-L-Thr-L ⇌ L-Alanine + L-Threonine  (cytosol_0)
   Genes: (fig|590409.4.peg.952) or (fig|590409.4.peg.402) or (fig|590409.4.peg.1639) or (fig|590409.4.peg.134) or (fig|590409.4.peg.3072) or (fig|590409.4.peg.134)

17. aminopeptidase (rxn12639_c0), EC 3.4.13.18
   H2O + Ala-Gln ⇌ L-Alanine + L-Glutamine  (cytosol_0)
   Genes: (fig|590409.4.peg.952) or (fig|590409.4.peg.402) or (fig|590409.4.peg.1639) or (fig|590409.4.peg.134) or (fig|590409.4.peg.3072) or (fig|590409.4.peg.134)

18. aminopeptidase (rxn12633_c0), EC 3.4.13.18
   H2O + ala-L-asp-L ⇌ L-Alanine + L-Aspartate  (cytosol_0)
   Genes: (fig|590409.4.peg.952) or (fig|590409.4.peg.402) or (fig|590409.4.peg.1639) or (fig|590409.4.peg.134) or (fig|590409.4.peg.3072) or (fig|590409.4.peg.134)

19. aminopeptidase (rxn12642_c0), EC 3.4.13.18
   H2O + Ala-His ⇌ L-Alanine + L-Histidine  (cytosol_0)
   Genes: (fig|590409.4.peg.952) or (fig|590409.4.peg.402) or (fig|590409.4.peg.1639) or (fig|590409.4.peg.134) or (fig|590409.4.peg.3072) or (fig|590409.4.peg.134)

20. methionyl aminopeptidase (rxn12636_c0)
   H2O + H+ + met-L-ala-L ⇌ L-Alanine + L-Methionine  (cytosol_0)
   Genes: (fig|590409.4.peg.952) or (fig|590409.4.peg.402) or (fig|590409.4.peg.1639) or (fig|590409.4.peg.134) or (fig|590409.4.peg.3072) or (fig|590409.4.peg.134)

21. aminopeptidase (rxn12635_c0), EC 3.4.13.18
   H2O + Gly-Met ⇌ Glycine + L-Methionine  (cytosol_0)
   Genes: (fig|590409.4.peg.952) or (fig|590409.4.peg.402) or (fig|590409.4.peg.1639) or (fig|590409.4.peg.134) or (fig|590409.4.peg.3072) or (fig|590409.4.peg.134)

22. Gly-Leu aminopeptidase (rxn12845_c0), EC 3.4.11.2
   H2O + Gly-Leu ⇌ Glycine + L-Leucine  (cytosol_0)
   Genes: (fig|590409.4.peg.952) or (fig|590409.4.peg.402) or (fig|590409.4.peg.1639) or (fig|590409.4.peg.134) or (fig|590409.4.peg.3072) or (fig|590409.4.peg.134)

23. Glycodeoxycholate amidohydrolase (rxn03094_c0), EC 3.5.1.24
   H2O + Glycodeoxycholate ⇌ Glycine + Deoxycholate  (cytosol_0)
   Genes: (fig|590409.4.peg.3677) or (fig|590409.4.peg.930) or (fig|590409.4.peg.2331)

24. methionyl aminopeptidase (rxn12645_c0)
   H2O + gly-asn-L ⇌ Glycine + L-Asparagine  (cytosol_0)
   Genes: (fig|590409.4.peg.952) or (fig|590409.4.peg.402) or (fig|590409.4.peg.1639) or (fig|590409.4.peg.134) or (fig|590409.4.peg.3072) or (fig|590409.4.peg.134)

25. Taurodeoxycholate amidohydrolase (rxn03095_c0), EC 3.5.1.24
   H2O + Taurodeoxycholate ⇌ Taurine + Deoxycholate  (cytosol_0)
   Genes: (fig|590409.4.peg.3677) or (fig|590409.4.peg.930) or (fig|590409.4.peg.2331)

26. FMN-dependent monooxygenase (taurine) (rxn05737_c0), EC 1.14.14.5
   O2 + Taurine + FMNH2 → H2O + FMN + H+ + Sulfite + Aminoacetaldehyde  (cytosol_0)
   Genes: fig|590409.4.peg.1642

27. aldehyde dehydrogenase (aminoacetaldehyde, NAD) (rxn05735_c0)
   H2O + NAD + Aminoacetaldehyde → NADH + Glycine + 2 H+  (cytosol_0)
   Genes: (fig|590409.4.peg.2861) or (fig|590409.4.peg.69)

28. N(alpha)-Benzyloxycarbonyl-L-leucine urethanehydrolase (rxn01854_c0), EC 3.5.1.64
   H2O + H+ + N(alpha)-Benzyloxycarbonyl-L-leucine ⇌ CO2 + L-Leucine + Phenylcarbinol  (cytosol_0)
   Genes: fig|590409.4.peg.2971

29. L-Histidinol:NAD+ oxidoreductase (rxn00859_c0), EC 1.1.1.23
   H2O + 2 NAD + L-Histidinol ⇌ 2 NADH + 3 H+ + L-Histidine  (cytosol_0)
   Genes: fig|590409.4.peg.2285

30. thiazole phosphate synthesis (rxn09310_c0)
   ATP + L-Tyrosine + L-Cysteine + 1-deoxy-D-xylulose5-phosphate → H2O + CO2 + PPi + AMP + L-Alanine + 2 H+ + 4-Methyl-5--2-phosphoethyl-thiazole + 4-Hydroxy-benzylalcohol  (cytosol_0)
   Genes: unknown genes and (fig|590409.4.peg.231) and unknown gene

31. O-Succinyl-L-homoserine succinate-lyase (adding cysteine) (rxn01816_c0), EC 2.5.1.48
   Succinate + H+ + Cystathionine ⇌ L-Cysteine + O-Succinyl-L-homoserine  (cytosol_0)
   Genes: fig|590409.4.peg.3974

32. O-Acylcarnitine acylhydrolase (rxn06062_c0), EC 3.1.1.28
   H2O + O-Acylcarnitine ⇌ Carboxylic acid + H+ + Carnitine  (cytosol_0)
   Genes: fig|590409.4.peg.1252

33. Acyl-CoA hydrolase (rxn05824_c0), EC 3.1.2.18, 3.1.2.19, 3.1.2.20
   H2O + Acyl-CoA ⇌ CoA + Carboxylic acid + 2 H+  (cytosol_0)
   Genes: fig|590409.4.peg.2517

34. rxn07056 (rxn07056_c0), EC 3.5.1.1, 3.5.1.12, 3.5.1.19
   H2O + Amide ⇌ NH3 + Carboxylic acid  (cytosol_0)
   Genes: ((fig|590409.4.peg.186) or (fig|590409.4.peg.3227) or (fig|590409.4.peg.3222)) or (fig|590409.4.peg.4015)

35. Biotin synthase (rxn08180_c0), EC 2.8.1.6
   S-Adenosyl-L-methionine + S + Dethiobiotin → L-Methionine + H+ + BIOT + 5'-Deoxyadenosine  (cytosol_0)
   Genes: fig|590409.4.peg.2501

36. Biotin sulfoxide reductase (rxn08178_c0)
   NADH + H+ + d-biotin d-sulfoxide ⇌ H2O + NAD + BIOT  (cytosol_0)
   Genes: fig|590409.4.peg.879

37. Biotin-amide amidohydrolase (rxn00794_c0), EC 3.5.1.12
   H2O + Biotin amide ⇌ NH3 + BIOT  (cytosol_0)
   Genes: (fig|590409.4.peg.186) or (fig|590409.4.peg.3227) or (fig|590409.4.peg.3222)

38. FACOAL160(ISO) (rxn05250_c0), EC 6.2.1.3
   ATP + CoA + fa6 → PPi + AMP + fa6coa  (cytosol_0)
   Genes: (fig|590409.4.peg.1382) or (fig|590409.4.peg.1380) or (fig|590409.4.peg.3577) or (fig|590409.4.peg.1381) or (fig|590409.4.peg.110) or (fig|590409.4.peg.2504) or (fig|590409.4.peg.1995)

39. isohexadecanoyl-glycerol-3-phosphate O-acyltransferase (rxn10210_c0), EC 2.3.1.15
   Glycerol-3-phosphate + fa6coa → CoA + 1-isohexadecanoyl-sn-glycerol 3-phosphate  (cytosol_0)
   Genes: fig|590409.4.peg.553

40. 14-methyl-pentadecanoyl-ACP:[acyl-carrier-protein] transferase (rxn05456_c0), EC 2.3.1.0
   CoA + 2 H+ + 14-methyl-pentadecanoyl-ACP ⇌ fa6coa + ACP  (cytosol_0)
   Genes: (fig|590409.4.peg.1589) or (fig|590409.4.peg.2533) or (fig|590409.4.peg.1379)

41. Acyl carrier protein acetyltransferase (rxn05457_c0)
   CoA + Myristoyl-ACP ⇌ Myristoyl-CoA + ACP  (cytosol_0)
   Genes: (fig|590409.4.peg.1589) or (fig|590409.4.peg.2533) or (fig|590409.4.peg.1379)

42. myristoyl-glycerol-3-phosphate O-acyltransferase (rxn10203_c0), EC 2.3.1.15
   Glycerol-3-phosphate + Myristoyl-CoA → CoA + 1-tetradecanoyl-sn-glycerol 3-phosphate  (cytosol_0)
   Genes: fig|590409.4.peg.553

43. Lysophospholipase L1 (2-acylglycerophosphotidate, n-C14:0) (periplasm) (rxn08797_c0), EC 3.1.1.5
   H2O + 1-tetradecanoyl-sn-glycerol 3-phosphate ⇌ H+ + Glycerol-3-phosphate + Myristic acid  (cytosol_0)
   Genes: fig|590409.4.peg.3898

44. isopentadecanoyl-CDPdiacylglycerol:sn-glycerol-3-phosphate 3-phosphatidyltransferase (rxn10262_c0), EC 2.7.8.5
   Glycerol-3-phosphate + CDP-1,2-diisopentadecanoylglycerol ⇌ CMP + Diisopentadecanoylphosphatidylglycerophosphate  (cytosol_0)
   Genes: fig|590409.4.peg.1488

45. isopentadecanoyl-Phosphatidylglycerophosphate phosphohydrolase (rxn10268_c0), EC 3.1.3.27
   H2O + Diisopentadecanoylphosphatidylglycerophosphate → Phosphate + H+ + Diisopentadecanoylphosphatidylglycerol  (cytosol_0)
   Genes: (fig|590409.4.peg.1036) or (fig|590409.4.peg.1694)

46. isopentadecanoyl-cardiolipin synthase (rxn10340_c0)
   2 Diisopentadecanoylphosphatidylglycerol ⇌ Glycerol + Isopentadecanoylcardiolipin (B. subtilis)  (cytosol_0)
   Genes: (fig|590409.4.peg.2479) or (fig|590409.4.peg.2149)

47. stearoyl-cardiolipin synthase (rxn10336_c0)
   2 Phosphatidylglycerol dioctadecanoyl ⇌ Glycerol + Stearoylcardiolipin (B. subtilis)  (cytosol_0)
   Genes: (fig|590409.4.peg.2149) or (fig|590409.4.peg.2479)

48. isoheptadecanoyl-cardiolipin synthase (rxn10337_c0)
   2 Diisoheptadecanoylphosphatidylglycerol ⇌ Glycerol + Isoheptadecanoylcardiolipin (B. subtilis)  (cytosol_0)
   Genes: (fig|590409.4.peg.2149) or (fig|590409.4.peg.2479)

49. anteisoheptadecanoyl-cardiolipin synthase (rxn10338_c0)
   2 Dianteisoheptadecanoylphosphatidylglycerol ⇌ Glycerol + Anteisoheptadecanoylcardiolipin (B. subtilis)  (cytosol_0)
   Genes: (fig|590409.4.peg.2149) or (fig|590409.4.peg.2479)

50. myristoyl-cardiolipin synthase (rxn10335_c0)
   2 Phosphatidylglycerol ditetradecanoyl ⇌ Glycerol + Myristoylcardiolipin (B. subtilis)  (cytosol_0)
   Genes: (fig|590409.4.peg.2149) or (fig|590409.4.peg.2479)

51. isohexadecanoyl-cardiolipin synthase (rxn10342_c0)
   2 Diisohexadecanoylphosphatidylglycerol ⇌ Glycerol + Isohexadecanoylcardiolipin (B. subtilis)  (cytosol_0)
   Genes: (fig|590409.4.peg.2479) or (fig|590409.4.peg.2149)

52. palmitoyl-cardiolipin synthase (rxn10334_c0)
   2 Phosphatidylglycerol dihexadecanoyl ⇌ Glycerol + Palmitoylcardiolipin (B. subtilis)  (cytosol_0)
   Genes: (fig|590409.4.peg.2149) or (fig|590409.4.peg.2479)

53. isotetradecanoyl-cardiolipin synthase (rxn10339_c0)
   2 Diisotetradecanoylphosphatidylglycerol ⇌ Glycerol + Isotetradecanoylcardiolipin (B. subtilis)  (cytosol_0)
   Genes: (fig|590409.4.peg.2149) or (fig|590409.4.peg.2479)

54. anteisopentadecanoyl-cardiolipin synthase (rxn10341_c0)
   2 Dianteisopentadecanoylphosphatidylglycerol ⇌ Glycerol + Anteisopentadecanoylcardiolipin (B. subtilis)  (cytosol_0)
   Genes: (fig|590409.4.peg.2479) or (fig|590409.4.peg.2149)

55. anteisopentadecanoyl-glycerol-3-phosphate O-acyltransferase (rxn10209_c0), EC 2.3.1.15
   Glycerol-3-phosphate + fa4coa → CoA + 1-anteisopentadecanoyl-sn-glycerol 3-phosphate  (cytosol_0)
   Genes: fig|590409.4.peg.553

56. isoheptadecanoyl-glycerol-3-phosphate O-acyltransferase (rxn10205_c0), EC 2.3.1.15
   Glycerol-3-phosphate + fa11coa → CoA + 1-isoheptadecanoyl-sn-glycerol 3-phosphate  (cytosol_0)
   Genes: fig|590409.4.peg.553

57. isoheptadecanoyl-1-acylglycerol-3-phosphate O-acyltransferase (rxn10214_c0), EC 2.3.1.51
   fa11coa + 1-isoheptadecanoyl-sn-glycerol 3-phosphate → CoA + H+ + 1,2-diisoheptadecanoyl-sn-glycerol 3-phosphate  (cytosol_0)
   Genes: unknown gene

58. isoheptadecanoyl-Diacylglycerol kinase (rxn10253_c0), EC 2.7.1.107
   ATP + 1,2-Diisoheptadecanoyl-sn-glycerol ⇌ ADP + 1,2-diisoheptadecanoyl-sn-glycerol 3-phosphate  (cytosol_0)
   Genes: fig|590409.4.peg.554

59. isoheptadecanoyl-phosphatidate cytidylyltransferase (rxn10220_c0), EC 2.7.7.41
   CTP + 1,2-diisoheptadecanoyl-sn-glycerol 3-phosphate ⇌ PPi + H+ + CDP-1,2-diisoheptadecanoylglycerol  (cytosol_0)
   Genes: fig|590409.4.peg.960

60. isoheptadecanoyl-CDPdiacylglycerol-serine O-phosphatidyltransferase (rxn10226_c0), EC 2.7.8.8
   L-Serine + CDP-1,2-diisoheptadecanoylglycerol → CMP + 2 H+ + Diisoheptadecanoylphosphatidylserine  (cytosol_0)
   Genes: fig|590409.4.peg.3315

61. isoheptadecanoyl-phosphatidylserine decarboxylase (rxn10232_c0), EC 4.1.1.65
   2 H+ + Diisoheptadecanoylphosphatidylserine ⇌ CO2 + Diisoheptadecanoylphosphatidylethanolamine  (cytosol_0)
   Genes: fig|590409.4.peg.3705

62. isoheptadecanoyl-CDPdiacylglycerol:sn-glycerol-3-phosphate 3-phosphatidyltransferase (rxn10259_c0), EC 2.7.8.5
   Glycerol-3-phosphate + CDP-1,2-diisoheptadecanoylglycerol ⇌ CMP + Diisoheptadecanoylphosphatidylglycerophosphate  (cytosol_0)
   Genes: fig|590409.4.peg.1488

63. isoheptadecanoyl-Phosphatidylglycerophosphate phosphohydrolase (rxn10265_c0), EC 3.1.3.27
   H2O + Diisoheptadecanoylphosphatidylglycerophosphate → Phosphate + H+ + Diisoheptadecanoylphosphatidylglycerol  (cytosol_0)
   Genes: (fig|590409.4.peg.1036) or (fig|590409.4.peg.1694)

64. Lysophospholipase L2 (2-acylglycerophosphotidate, n-C12:0) (rxn08817_c0), EC 3.1.1.5
   H2O + 2-dodecanoyl-sn-glycerol 3-phosphate ⇌ 2 H+ + Glycerol-3-phosphate + ddca  (cytosol_0)
   Genes: fig|590409.4.peg.3898

65. Lysophospholipase L1 (2-acylglycerophosphotidate, n-C12:0) (periplasm) (rxn08796_c0), EC 3.1.1.5
   H2O + 1-dodecanoyl-sn-glycerol 3-phosphate ⇌ H+ + Glycerol-3-phosphate + ddca  (cytosol_0)
   Genes: fig|590409.4.peg.3898

66. Lysophospholipase L2 (2-acylglycerophosphotidate, n-C18:1) (rxn08823_c0), EC 3.1.1.5
   H2O + 2-octadec-11-enoyl-sn-glycerol 3-phosphate ⇌ 2 H+ + Glycerol-3-phosphate + octadecenoate  (cytosol_0)
   Genes: fig|590409.4.peg.3898

67. Lysophospholipase L1 (2-acylglycerophosphotidate, n-C18:1) (periplasm) (rxn08802_c0), EC 3.1.1.5
   H2O + 1-octadec-11-enoyl-sn-glycerol 3-phosphate ⇌ 2 H+ + Glycerol-3-phosphate + octadecenoate  (cytosol_0)
   Genes: fig|590409.4.peg.3898

68. anteisopentadecanoyl-CDPdiacylglycerol:sn-glycerol-3-phosphate 3-phosphatidyltransferase (rxn10263_c0), EC 2.7.8.5
   Glycerol-3-phosphate + CDP-1,2-dianteisopentadecanoylglycerol ⇌ CMP + Dianteisopentadecanoylphosphatidylglycerophosphate  (cytosol_0)
   Genes: fig|590409.4.peg.1488

69. anteisopentadecanoyl-Phosphatidylglycerophosphate phosphohydrolase (rxn10269_c0), EC 3.1.3.27
   H2O + Dianteisopentadecanoylphosphatidylglycerophosphate → Phosphate + H+ + Dianteisopentadecanoylphosphatidylglycerol  (cytosol_0)
   Genes: (fig|590409.4.peg.1036) or (fig|590409.4.peg.1694)

70. Lysophospholipase L1 (2-acylglycerophosphotidate, n-C16:0) (periplasm) (rxn08799_c0), EC 3.1.1.5
   H2O + 1-hexadecanoyl-sn-glycerol 3-phosphate ⇌ 2 H+ + Glycerol-3-phosphate + Palmitate  (cytosol_0)
   Genes: fig|590409.4.peg.3898

71. glycerol-3-phosphate acyltransferase (C18:0) (rxn08551_c0), EC 2.3.1.15
   H+ + Glycerol-3-phosphate + Octadecanoyl-ACP → ACP + 1-octadecanoyl-sn-glycerol 3-phosphate  (cytosol_0)
   Genes: fig|590409.4.peg.553

72. stearyl-ACP:[acyl-carrier-protein] transferase (rxn05459_c0), EC 2.3.1.3
   CoA + H+ + Octodecanoyl-ACP ⇌ strcoa + ACP  (cytosol_0)
   Genes: (fig|590409.4.peg.1589) or (fig|590409.4.peg.2533) or (fig|590409.4.peg.1379)

73. 13-methyl-tetra-decanoyl-ACP:[acyl-carrier-protein] transferase (rxn05453_c0), EC 2.3.1.0
   CoA + 2 H+ + 13-methyl-tetra-decanoyl-ACP ⇌ fa3coa + ACP  (cytosol_0)
   Genes: (fig|590409.4.peg.1589) or (fig|590409.4.peg.1379) or (fig|590409.4.peg.2533)

74. isopentadecanoyl-glycerol-3-phosphate O-acyltransferase (rxn10208_c0), EC 2.3.1.15
   Glycerol-3-phosphate + fa3coa → CoA + 1-isopentadecanoyl-sn-glycerol 3-phosphate  (cytosol_0)
   Genes: fig|590409.4.peg.553

75. 2-methylbutanoyl-CoA:[acyl-carrier-protein] transferase (rxn05358_c0), EC 2.3.1.0
   2-Methylbutyryl-CoA + ACP ⇌ CoA + H+ + 2-methylbutyryl-ACP  (cytosol_0)
   Genes: (fig|590409.4.peg.1379) or (fig|590409.4.peg.2533) or (fig|590409.4.peg.1589)

76. 4-methyl-3-oxo-hexanoyl-ACP:malonyl-[acyl-carrier-protein] C-acyltransferase (decarboxylating) (rxn05359_c0), EC 2.3.1.0
   Malonyl-acyl-carrierprotein- + 2-methylbutyryl-ACP → CO2 + ACP + 4-methyl-3-oxo-hexanoyl-ACP  (cytosol_0)
   Genes: ((fig|590409.4.peg.2377) or (fig|590409.4.peg.100) or (fig|590409.4.peg.103) or (fig|590409.4.peg.87) or (fig|590409.4.peg.1588)) and (fig|590409.4.peg.1592)

77. 2-methylpropionyl-CoA:[acyl-carrier-protein] transferase (rxn05408_c0), EC 2.3.1.0
   Isobutyryl-CoA + ACP ⇌ CoA + H+ + isobutyryl-ACP  (cytosol_0)
   Genes: (fig|590409.4.peg.1589) or (fig|590409.4.peg.2533) or (fig|590409.4.peg.1379)

78. 2-methylpropionyl-ACP:malonyl-[acyl-carrier-protein] C-acyltransferase (decarboxylating) (rxn05409_c0), EC 2.3.1.0
   Malonyl-acyl-carrierprotein- + isobutyryl-ACP → CO2 + ACP + 4-methyl-3-oxo-pentanoyl-ACP  (cytosol_0)
   Genes: (fig|590409.4.peg.1592) and ((fig|590409.4.peg.100) or (fig|590409.4.peg.2377) or (fig|590409.4.peg.103) or (fig|590409.4.peg.87) or (fig|590409.4.peg.1588))

79. 14-methyl-hexa-decanoyl-ACP:[acyl-carrier-protein] transferase (rxn05452_c0), EC 2.3.1.0
   CoA + 2 H+ + 14-methyl-hexa-decanoyl-ACP ⇌ fa12coa + ACP  (cytosol_0)
   Genes: (fig|590409.4.peg.1589) or (fig|590409.4.peg.2533) or (fig|590409.4.peg.1379)

80. anteisoheptadecanoyl-glycerol-3-phosphate O-acyltransferase (rxn10206_c0), EC 2.3.1.15
   Glycerol-3-phosphate + fa12coa → CoA + 1-anteisoheptadecanoyl-sn-glycerol 3-phosphate  (cytosol_0)
   Genes: fig|590409.4.peg.553

81. anteisoheptadecanoyl-1-acylglycerol-3-phosphate O-acyltransferase (rxn10215_c0), EC 2.3.1.51
   fa12coa + 1-anteisoheptadecanoyl-sn-glycerol 3-phosphate → CoA + H+ + 1,2-dianteisoheptadecanoyl-sn-glycerol 3-phosphate  (cytosol_0)
   Genes: unknown gene

82. anteisoheptadecanoyl-Diacylglycerol kinase (rxn10254_c0), EC 2.7.1.107
   ATP + 1,2-Dianteisoheptadecanoyl-sn-glycerol ⇌ ADP + 1,2-dianteisoheptadecanoyl-sn-glycerol 3-phosphate  (cytosol_0)
   Genes: fig|590409.4.peg.554

83. anteisoheptadecanoyl-phosphatidate cytidylyltransferase (rxn10221_c0), EC 2.7.7.41
   CTP + 1,2-dianteisoheptadecanoyl-sn-glycerol 3-phosphate ⇌ PPi + H+ + CDP-1,2-dianteisoheptadecanoylglycerol  (cytosol_0)
   Genes: fig|590409.4.peg.960

84. anteisoheptadecanoyl-CDPdiacylglycerol-serine O-phosphatidyltransferase (rxn10227_c0), EC 2.7.8.8
   L-Serine + CDP-1,2-dianteisoheptadecanoylglycerol → CMP + 2 H+ + Dianteisoheptadecanoylphosphatidylserine  (cytosol_0)
   Genes: fig|590409.4.peg.3315

85. anteisoheptadecanoyl-phosphatidylserine decarboxylase (rxn10233_c0), EC 4.1.1.65
   2 H+ + Dianteisoheptadecanoylphosphatidylserine ⇌ CO2 + Dianteisoheptadecanoylphosphatidylethanolamine  (cytosol_0)
   Genes: fig|590409.4.peg.3705

86. anteisoheptadecanoyl-CDPdiacylglycerol:sn-glycerol-3-phosphate 3-phosphatidyltransferase (rxn10260_c0), EC 2.7.8.5
   Glycerol-3-phosphate + CDP-1,2-dianteisoheptadecanoylglycerol ⇌ CMP + Dianteisoheptadecanoylphosphatidylglycerophosphate  (cytosol_0)
   Genes: fig|590409.4.peg.1488

87. anteisoheptadecanoyl-Phosphatidylglycerophosphate phosphohydrolase (rxn10266_c0), EC 3.1.3.27
   H2O + Dianteisoheptadecanoylphosphatidylglycerophosphate → Phosphate + H+ + Dianteisoheptadecanoylphosphatidylglycerol  (cytosol_0)
   Genes: (fig|590409.4.peg.1036) or (fig|590409.4.peg.1694)

88. 12-methyl-tetra-decanoyl-ACP:[acyl-carrier-protein] transferase (rxn05451_c0), EC 2.3.1.0
   CoA + 2 H+ + 12-methyl-tetra-decanoyl-ACP ⇌ fa4coa + ACP  (cytosol_0)
   Genes: (fig|590409.4.peg.2533) or (fig|590409.4.peg.1379) or (fig|590409.4.peg.1589)

89. 12-methyl-tridecanoyl-ACP:[acyl-carrier-protein] transferase (rxn05455_c0), EC 2.3.1.0
   CoA + 2 H+ + 12-methyl-tridecanoyl-ACP ⇌ fa1coa + ACP  (cytosol_0)
   Genes: (fig|590409.4.peg.1589) or (fig|590409.4.peg.2533) or (fig|590409.4.peg.1379)

90. isotetradecanoyl-glycerol-3-phosphate O-acyltransferase (rxn10207_c0), EC 2.3.1.15
   Glycerol-3-phosphate + fa1coa → CoA + 1-isotetradecanoyl-sn-glycerol 3-phosphate  (cytosol_0)
   Genes: fig|590409.4.peg.553

91. 15-methyl-hexa-decanoyl-ACP:[acyl-carrier-protein] transferase (rxn05454_c0), EC 2.3.1.0
   CoA + 2 H+ + 15-methyl-hexa-decanoyl-ACP ⇌ fa11coa + ACP  (cytosol_0)
   Genes: (fig|590409.4.peg.1589) or (fig|590409.4.peg.1379) or (fig|590409.4.peg.2533)

92. 3-methylbutanoyl-CoA:[acyl-carrier-protein] transferase (rxn05383_c0), EC 2.3.1.0
   Isovaleryl-CoA + ACP ⇌ CoA + H+ + isovaleryl-ACP  (cytosol_0)
   Genes: (fig|590409.4.peg.2533) or (fig|590409.4.peg.1379) or (fig|590409.4.peg.1589)

93. 3-methylbutanoyl-ACP:malonyl-[acyl-carrier-protein] C-acyltransferase (decarboxylating) (rxn05384_c0), EC 2.3.1.0
   Malonyl-acyl-carrierprotein- + isovaleryl-ACP → CO2 + ACP + 5-methyl-3-oxo-hexanoyl-ACP  (cytosol_0)
   Genes: ((fig|590409.4.peg.2377) or (fig|590409.4.peg.100) or (fig|590409.4.peg.103) or (fig|590409.4.peg.87) or (fig|590409.4.peg.1588)) and (fig|590409.4.peg.1592)

94. fatty-acyl-ACP synthase (n-C14:0ACP), mitochondrial (rxn09436_c0)
   H2O + 2 NADP + CO2 + Myristoyl-ACP + ACP → 2 NADPH + 2 H+ + Dodecanoyl-ACP + Malonyl-acyl-carrierprotein-  (cytosol_0)
   Genes: unknown gene

95. glycerol-3-phosphate acyltransferase (C12:0) (rxn08546_c0), EC 2.3.1.15
   Glycerol-3-phosphate + Dodecanoyl-ACP → ACP + 1-dodecanoyl-sn-glycerol 3-phosphate  (cytosol_0)
   Genes: fig|590409.4.peg.553

96. 7-methyl-octanoyl-ACP:malonyl-[acyl-carrier-protein] C-acyltransferase (decarboxylating) (rxn05392_c0), EC 2.3.1.0
   Malonyl-acyl-carrierprotein- + 7-methyl-octanoyl-ACP → CO2 + ACP + 9-methyl-3-oxo-decanoyl-ACP  (cytosol_0)
   Genes: ((fig|590409.4.peg.100) or (fig|590409.4.peg.2377) or (fig|590409.4.peg.103) or (fig|590409.4.peg.87) or (fig|590409.4.peg.1588)) and (fig|590409.4.peg.1592)

97. 9-methyl-3-oxo-decanoyl-ACP:NADP+ oxidoreductase (rxn05393_c0), EC 1.1.1.0
   NADPH + H+ + 9-methyl-3-oxo-decanoyl-ACP ⇌ NADP + 9-methyl-3-hydroxy-decanoyl-ACP  (cytosol_0)
   Genes: (fig|590409.4.peg.1868) or (fig|590409.4.peg.1590) or (fig|590409.4.peg.455) or (fig|590409.4.peg.3237) or (fig|590409.4.peg.3531)

98. 9-methyl-3-hydroxy-decanoyl-ACP hydro-lyase (rxn05394_c0), EC 4.2.1.0
   9-methyl-3-hydroxy-decanoyl-ACP → H2O + 9-methyl-trans-dec-2-enoyl-ACP  (cytosol_0)
   Genes: unknown gene

99. 9-methyl-trans-dec-2-enoyl-ACP:NAD+ oxidoreductase (A-specific) (rxn05441_c0), EC 1.3.1.0
   NADH + H+ + 9-methyl-trans-dec-2-enoyl-ACP → NAD + 9-methyl-decanoyl-ACP  (cytosol_0)
   Genes: fig|590409.4.peg.1715

100. 9-methyl-decanoyl-ACP:malonyl-[acyl-carrier-protein] C-acyltransferase (decarboxylating) (rxn05396_c0), EC 2.3.1.0
   Malonyl-acyl-carrierprotein- + 9-methyl-decanoyl-ACP → CO2 + ACP + 11-methyl-3-oxo-dodecanoyl-ACP  (cytosol_0)
   Genes: ((fig|590409.4.peg.87) or (fig|590409.4.peg.1588) or (fig|590409.4.peg.2377) or (fig|590409.4.peg.100) or (fig|590409.4.peg.103)) and (fig|590409.4.peg.1592)

101. 11-methyl-3-oxo-dodecanoyl-ACP:NADP+ oxidoreductase (rxn05397_c0), EC 1.1.1.0
   NADPH + H+ + 11-methyl-3-oxo-dodecanoyl-ACP ⇌ NADP + 11-methyl-3-hydroxy-dodecanoyl-ACP  (cytosol_0)
   Genes: (fig|590409.4.peg.455) or (fig|590409.4.peg.1590) or (fig|590409.4.peg.1868) or (fig|590409.4.peg.3531) or (fig|590409.4.peg.3237)

102. 11-methyl-3-hydroxy-dodecanoyl-ACP hydro-lyase (rxn05398_c0), EC 4.2.1.0
   11-methyl-3-hydroxy-dodecanoyl-ACP → H2O + 11-methyl-trans-dodec-2-enoyl-ACP  (cytosol_0)
   Genes: unknown gene

103. 11-methyl-trans-dodec-2-enoyl-ACP:NAD+ oxidoreductase (A-specific) (rxn05442_c0), EC 1.3.1.0
   NADH + H+ + 11-methyl-trans-dodec-2-enoyl-ACP → NAD + 11-methyl-dodecanoyl-ACP  (cytosol_0)
   Genes: fig|590409.4.peg.1715

104. 11-methyl-dodecanoyl-ACP:malonyl-[acyl-carrier-protein] C-acyltransferase (decarboxylating) (rxn05400_c0), EC 2.3.1.0
   Malonyl-acyl-carrierprotein- + 11-methyl-dodecanoyl-ACP → CO2 + ACP + 13-methyl-3-oxo-tetra-decanoyl-ACP  (cytosol_0)
   Genes: ((fig|590409.4.peg.1588) or (fig|590409.4.peg.87) or (fig|590409.4.peg.103) or (fig|590409.4.peg.2377) or (fig|590409.4.peg.100)) and (fig|590409.4.peg.1592)

105. 13-methyl-3-oxo-tetra-decanoyl-ACP:NADP+ oxidoreductase (rxn05401_c0), EC 1.1.1.0
   NADPH + H+ + 13-methyl-3-oxo-tetra-decanoyl-ACP ⇌ NADP + 13-methyl-3-hydroxy-tetra-decanoyl-ACP  (cytosol_0)
   Genes: (fig|590409.4.peg.3531) or (fig|590409.4.peg.3237) or (fig|590409.4.peg.455) or (fig|590409.4.peg.1590) or (fig|590409.4.peg.1868)

106. 13-methyl-3-hydroxy-tetra-decanoyl-ACP hydro-lyase (rxn05402_c0), EC 4.2.1.0
   13-methyl-3-hydroxy-tetra-decanoyl-ACP → H2O + 13-methyl-trans-tetra-dec-2-enoyl-ACP  (cytosol_0)
   Genes: unknown gene

107. 13-methyl-trans-tetra-dec-2-enoyl-ACP:NAD+ oxidoreductase (A-specific) (rxn05443_c0), EC 1.3.1.0
   NADH + H+ + 13-methyl-trans-tetra-dec-2-enoyl-ACP → NAD + 13-methyl-tetra-decanoyl-ACP  (cytosol_0)
   Genes: fig|590409.4.peg.1715

108. 13-methyl-tetra-decanoyl-ACP:malonyl-[acyl-carrier-protein] C-acyltransferase (decarboxylating) (rxn05404_c0), EC 2.3.1.0
   Malonyl-acyl-carrierprotein- + 13-methyl-tetra-decanoyl-ACP → CO2 + ACP + 15-methyl-3-oxo-hexa-decanoyl-ACP  (cytosol_0)
   Genes: (fig|590409.4.peg.1592) and ((fig|590409.4.peg.103) or (fig|590409.4.peg.2377) or (fig|590409.4.peg.100) or (fig|590409.4.peg.1588) or (fig|590409.4.peg.87))